Path2Models BMID000000140711: Folate biosynthesis
Organism: Salmonella typhimurium (strain SL1344)
28 reactions and 29 genes.
The model assigns no subsystems; reactions are grouped by the KEGG pathway of their KEGG reaction, so a group may be only a fragment of its pathway. Arrows are two-way because the pipeline did not curate directions.

1. dihydrofolate:NAD+ oxidoreductase (MNXR14999_i), EC 1.5.1.3
   H(+) + NADH(2-) + folate ⇌ dihydrofolate(2-) + NAD(+)  (intracellular)
   Genes: SL1344_0088

2. 5,6,7,8-tetrahydrofolate:NAD+ oxidoreductase (MNXR14705_i), EC 1.5.1.3
   H(+) + NADH(2-) + dihydrofolate(2-) ⇌ (6S)-5,6,7,8-tetrahydrofolate + NAD(+)  (intracellular)
   Genes: SL1344_0088

3. 5,6,7,8-tetrahydrofolate:NAD+ oxidoreductase (MNXR14706_i), EC 1.5.1.3
   2 H(+) + 2 NADH(2-) + folate ⇌ (6S)-5,6,7,8-tetrahydrofolate + 2 NAD(+)  (intracellular)
   Genes: SL1344_0088

4. 5,6,7,8-tetrahydrofolate:NADP+ oxidoreductase (MNXR1561_i), EC 1.5.1.3
   H(+) + dihydrofolate(2-) + NADPH ⇌ NADP(+) + (6S)-5,6,7,8-tetrahydrofolate  (intracellular)
   Genes: SL1344_0088 or MetaCyc_GH9O_111_MONOMER

5. dihydrofolate:NADP+ oxidoreductase (MNXR2269_i), EC 1.5.1.3
   H(+) + NADPH + folate ⇌ dihydrofolate(2-) + NADP(+)  (intracellular)
   Genes: SL1344_0088

6. 7,8-dihydropteroate:L-glutamate ligase (ADP-forming) (MNXR32670_i), EC 6.3.2.12, 6.3.2.17
   H(+) + dihydrofolate(2-) + ADP + phosphate ⇌ ATP + L-glutamate + 7,8-dihydropteroate  (intracellular)
   Genes: SL1344_2334 or MetaCyc_GH9O_603_MONOMER

7. 2-amino-4-hydroxy-6-hydroxymethyl-7,8-dihydropteridine-diphosphate:4-aminobenzoate 2-amino-4-hydroxydihydropteridine-6-methenyltransferase (MNXR55231_i), EC 2.5.1.15
   2-Amino-4-hydroxy-6-hydroxymethyl-7,8-dihydropteridine diphosphate + 4-aminobenzoate ⇌ diphosphate(3-) + 7,8-dihydropteroate  (intracellular)
   Genes: SL1344_3266 or SL1344_P3_0001 or MetaCyc_GH9O_4099_MONOMER

8. 2-amino-4-hydroxy-6-hydroxymethyl-7,8-dihydropteridine:4-aminobenzoate 2-amino-4-hydroxydihydropteridine-6-methenyltransferase (MNXR1587_i), EC 2.5.1.15
   H2O + 7,8-dihydropteroate ⇌ 4-aminobenzoate + 2-amino-6-(hydroxymethyl)-7,8-dihydropteridin-4-ol  (intracellular)
   Genes: SL1344_3266 or SL1344_P3_0001

9. ATP:2-amino-4-hydroxy-6-hydroxymethyl-7,8-dihydropteridine 6'-pyrophosphotransferase (MNXR55638_i), EC 2.7.6.3
   H(+) + 2-Amino-4-hydroxy-6-hydroxymethyl-7,8-dihydropteridine diphosphate + AMP ⇌ ATP + 2-amino-6-(hydroxymethyl)-7,8-dihydropteridin-4-ol  (intracellular)
   Genes: SL1344_0184

10. 2-amino-4-hydroxy-6-(D-erythro-1,2,3-trihydroxypropyl)-7,8-dihydropteridine glycolaldehyde-lyase (MNXR1567_i), EC 4.1.2.25
   7,8-dihydroneopterin ⇌ glycolaldehyde + 2-amino-6-(hydroxymethyl)-7,8-dihydropteridin-4-ol  (intracellular)
   Genes: SL1344_3179 or MetaCyc_GH9O_3991_MONOMER

11. 4-amino-4-deoxychorismate pyruvate-lyase (MNXR467_i), EC 4.1.3.38
   H(+) + pyruvate + 4-aminobenzoate ⇌ 4-amino-4-deoxychorismate(1-)  (intracellular)
   Genes: SL1344_1135 or MetaCyc_GH9O_2322_MONOMER

12. chorismate:L-glutamine aminotransferase (MNXR30623_i), EC 2.6.1.85
   chorismate(2-) + L-glutamine zwitterion ⇌ 4-amino-4-deoxychorismate(1-) + L-glutamate  (intracellular)
   Genes: SL1344_1753 or SL1344_3436 or MetaCyc_GH9O_515_MONOMER or MetaCyc_GH9O_1388_MONOMER or MetaCyc_GH9O_1518_MONOMER or MetaCyc_GH9O_4305_MONOMER

13. Tetrahydrofolyl-[Glu](n):L-glutamate gamma-ligase (ADP-forming) (MNXR36005_i), EC 6.3.2.17
   Tetrahydrofolyl-[Glu](n) + ATP + L-glutamate ⇌ Tetrahydrofolyl-[Glu](n) + ADP + phosphate  (intracellular)
   Genes: SL1344_2334

14. Tetrahydrofolate:L-glutamate gamma-ligase (ADP-forming) (MNXR55940_i), EC 6.3.2.17
   ATP + (6S)-5,6,7,8-tetrahydrofolate + L-glutamate ⇌ a tetrahydrofolate-glutamate + ADP + phosphate  (intracellular)
   Genes: SL1344_2334

15. GTP 8,9-lyase (cyclic pyranopterin monophosphate-forming) (MNXR61132_i), EC 4.1.99.18
   H2O + GTP ⇌ diphosphate(3-) + cyclic pyranopterin monophosphate hydrate  (intracellular)
   Genes: SL1344_0778 or SL1344_0780

16. R09395 (MNXR61133_i)
   cyclic pyranopterin monophosphate hydrate + 2 a sulfur acceptor ⇌ Molybdopterin  (intracellular)
   Genes: SL1344_0781 or SL1344_0782

17. R04638 (MNXR1717_i), EC 3.6.1.-, 3.6.1.n4
   H2O + 7,8-dihydroneopterin 3'-triphosphate(4-) ⇌ H(+) + diphosphate(3-) + 7,8-dihydroneopterin 3'-phosphate(2-)  (intracellular)
   Genes: MetaCyc_GH9O_1262_MONOMER

18. R04621 (MNXR1716_i), EC 3.6.1.-
   phosphate + 7,8-dihydroneopterin ⇌ 7,8-dihydroneopterin 3'-phosphate(2-) + H2O  (intracellular)

19. 5,6,7,8-tetrahydrofolate:NADP+ oxidoreductase (MNXR14707_i), EC 1.5.1.3
   2 H(+) + 2 NADPH + folate ⇌ 2 NADP(+) + (6S)-5,6,7,8-tetrahydrofolate  (intracellular)
   Genes: SL1344_0088

20. 7-aminomethyl-7-carbaguanine:NADP+ oxidoreductase (MNXR8748_i), EC 1.7.1.13
   3 H(+) + 7-cyano-7-deazaguanine + 2 NADPH ⇌ 7-ammoniomethyl-7-deazaguanine + 2 NADP(+)  (intracellular)
   Genes: SL1344_2948 or MetaCyc_GH9O_3681_MONOMER

21. GTP 8,9-hydrolase (MNXR59148_i), EC 3.5.4.16
   H(+) + H2O + GTP ⇌ Formamidopyrimidine nucleoside triphosphate  (intracellular)
   Genes: SL1344_2170

22. formamidopyrimidine nucleoside triphosphate amidohydrolase (MNXR59764_i), EC 3.5.4.16
   H2O + Formamidopyrimidine nucleoside triphosphate ⇌ 2 H(+) + formate + triaminopyrimidine triphosphate  (intracellular)
   Genes: SL1344_2170

23. 2,5-Diaminopyrimidine nucleoside triphosphate mutase (MNXR59765_i), EC 3.5.4.16
   H(+) + triaminopyrimidine triphosphate ⇌ 2,5-Diamino-6-(5'-triphosphoryl-3',4'-trihydroxy-2'-oxopentyl)- amino-4-oxopyrimidine  (intracellular)
   Genes: SL1344_2170

24. 2-Amino-4-hydroxy-6-(erythro-1,2,3-trihydroxypropyl) dihydropteridine triphosphate hydrolase (MNXR59688_i), EC 3.5.4.16
   H(+) + H2O + 7,8-dihydroneopterin 3'-triphosphate(4-) ⇌ 2,5-Diamino-6-(5'-triphosphoryl-3',4'-trihydroxy-2'-oxopentyl)- amino-4-oxopyrimidine  (intracellular)
   Genes: SL1344_2170

25. 7-carboxy-7-carbaguanine:ammonia ligase (ADP-forming) (MNXR19155_i), EC 6.3.4.20
   H(+) + H2O + 7-cyano-7-deazaguanine + ADP + phosphate ⇌ NH4(+) + ATP + 7-carboxy-7-deazaguanine  (intracellular)
   Genes: SL1344_0449

26. 6-carboxy-5,6,7,8-tetrahydropterin ammonia-lyase (MNXR61298_i), EC 4.3.99.3
   H(+) + 6-carboxy-5,6,7,8-tetrahydropterin ⇌ NH4(+) + 7-carboxy-7-deazaguanine  (intracellular)
   Genes: SL1344_2930

27. 2-amino-4-hydroxy-6-(erythro-1,2,3-trihydroxypropyl) dihydropteridine triphosphate lyase (MNXR4511_i), EC 4.2.3.12
   H(+) + triphosphate(4-) + 6-pyruvoyl-5,6,7,8-tetrahydropterin ⇌ H(+) + 7,8-dihydroneopterin 3'-triphosphate(4-)  (intracellular)
   Genes: SL1344_2928

28. 7,8-dihydroneopterin 3'-triphosphate acetaldehyde-lyase (6-carboxy-5,6,7,8-tetrahydropterin and triphosphate-forming) (MNXR19140_i), EC 4.1.2.50
   H(+) + H2O + 7,8-dihydroneopterin 3'-triphosphate(4-) ⇌ 2 H(+) + 6-carboxy-5,6,7,8-tetrahydropterin + triphosphate(4-) + acetaldehyde  (intracellular)
   Genes: SL1344_2928